Metabolic pathways - Pseudoalteromonas issachenkonii (part 3 of 3)
KEGG pathway pia01100
Organism: Pseudoalteromonas issachenkonii (Prokaryotes > Bacteria > other Gammaproteobacteria > Pseudoalteromonas)
Projected from a reference pathway through KEGG orthologs, so not all of it need apply to this organism.
Only part of this genome's gene assignments is listed here.

[Further reactions]
  L-Glutamate <=> D-Glutamate (R00260, EC 5.1.1.3). Catalysed by glutamate racemase: PI2015_2788.
  2-Oxoglutarate <=> L-Glutamate. 2 L-Glutamate + NADP+ <=> L-Glutamine + 2-Oxoglutarate + NADPH + H+ (R00114, EC 1.4.1.13). Catalysed by glutamate synthase (NADPH) large chain: PI2015_1746.
  2-Oxoglutarate <=> L-Glutamate. L-Glutamate + NAD+ + H2O <=> 2-Oxoglutarate + Ammonia + NADH + H+ (R00243, EC 1.4.1.2). Catalysed by glutamate dehydrogenase: PI2015_1587.
  (4R)-4-Hydroxy-2-oxoglutarate <=> L-erythro-4-Hydroxyglutamate. L-erythro-4-Hydroxyglutamate + 2-Oxoglutarate <=> (4R)-4-Hydroxy-2-oxoglutarate + L-Glutamate (R05052, EC 2.6.1.1). Catalysed by aspartate aminotransferase: PI2015_1002.
  Pyruvate <=> Acetyl-CoA. Pyruvate + CoA + NAD+ <=> Acetyl-CoA + CO2 + NADH + H+ (R00209, EC 1.2.1.104). Catalysed by dihydrolipoyl dehydrogenase: PI2015_2243, PI2015_2640.
  L-Cysteate <=> 3-Sulfopyruvate. L-Cysteate + 2-Oxoglutarate <=> 3-Sulfopyruvate + L-Glutamate (R02433, EC 2.6.1.1). Catalysed by aspartate aminotransferase: PI2015_1002.
  3-Sulfinylpyruvate <=> 3-Sulfino-L-alanine. 3-Sulfino-L-alanine + 2-Oxoglutarate <=> 3-Sulfinylpyruvate + L-Glutamate (R02619, EC 2.6.1.1). Catalysed by aspartate aminotransferase: PI2015_1002.
  Mercaptopyruvate <=> L-Cysteine. L-Cysteine + 2-Oxoglutarate <=> Mercaptopyruvate + Glutamate (R00896, EC 2.6.1.1). Catalysed by aspartate aminotransferase: PI2015_1002.
  Phosphoenolpyruvate <=> Pyruvate. Nucleoside triphosphate + Pyruvate <=> NDP + Phosphoenolpyruvate (R02320, EC 2.7.1.40). Catalysed by pyruvate kinase: PI2015_1400.
  2-Oxoglutarate <=> Succinyl-CoA. 2-Oxoglutarate + CoA + NAD+ <=> Succinyl-CoA + CO2 + NADH + H+ (R08549, EC 1.2.1.105). Catalysed by 2-oxoglutarate dehydrogenase E1 component: PI2015_1565; dihydrolipoyl dehydrogenase: PI2015_2243, PI2015_2640.
  D-Glutamate <=> D-Glutamine. D-Glutamine + H2O <=> D-Glutamate + Ammonia (R01579, EC 3.5.1.2). Catalysed by glutaminase: PI2015_0732.
  2-Methylprop-2-enoyl-CoA <=> (S)-3-Hydroxyisobutyryl-CoA. 2-Methylprop-2-enoyl-CoA + H2O <=> (S)-3-Hydroxyisobutyryl-CoA (R04224, EC 4.2.1.17). Catalysed by 3-hydroxyacyl-CoA dehydrogenase / enoyl-CoA hydratase / 3-hydroxybutyryl-CoA epimerase: PI2015_1012.
  2-Methylpropanoyl-CoA <=> [Dihydrolipoyllysine-residue (2-methylpropanoyl)transferase] S-(2-methylpropanoyl)dihydrolipoyllysine. 2-Methylpropanoyl-CoA + Enzyme N6-(dihydrolipoyl)lysine <=> CoA + [Dihydrolipoyllysine-residue (2-methylpropanoyl)transferase] S-(2-methylpropanoyl)dihydrolipoyllysine (R02662, EC 2.3.1.168). Catalysed by 2-oxoisovalerate dehydrogenase E2 component (dihydrolipoyl transacylase): PI2015_1549.
  Phenylpyruvate <=> 2-Hydroxyphenylacetate. Phenylpyruvate + Oxygen <=> 2-Hydroxyphenylacetate + CO2 (R01372, EC 1.13.11.27). Catalysed by 4-hydroxyphenylpyruvate dioxygenase: PI2015_0950.
  Mandelonitrile <=> Prunasin. Prunasin + H2O <=> Mandelonitrile + D-Glucose (R02558, EC 3.2.1.21). Catalysed by beta-glucosidase: PI2015_0693, PI2015_2468; beta-glucosidase: PI2015_0691.
  Prunasin <=> Amygdalin. Prunasin + D-Glucose <=> Amygdalin + H2O (R02985, EC 3.2.1.21). Catalysed by beta-glucosidase: PI2015_0693, PI2015_2468; beta-glucosidase: PI2015_0691.
  Quercetin <=> Isoquercitrin. Isoquercitrin + H2O <=> Quercetin + beta-D-Glucose (R13065, EC 3.2.1.21). Catalysed by beta-glucosidase: PI2015_0693, PI2015_2468; beta-glucosidase: PI2015_0691.
  GTP <=> Guanosine 3'-diphosphate 5'-triphosphate. ATP + GTP <=> AMP + Guanosine 3'-diphosphate 5'-triphosphate (R00429, EC 2.7.6.5). Catalysed by GTP pyrophosphokinase: PI2015_2266.
  Guanosine 3'-diphosphate 5'-triphosphate <=> Guanosine 3',5'-bis(diphosphate). Guanosine 3'-diphosphate 5'-triphosphate + H2O <=> Guanosine 3',5'-bis(diphosphate) + Orthophosphate (R03409, EC 3.6.1.11, 3.6.1.40). Catalysed by exopolyphosphatase / guanosine-5'-triphosphate,3'-diphosphate pyrophosphatase: PI2015_0118.
  GDP <=> GTP. GTP + Pyruvate <=> GDP + Phosphoenolpyruvate (R00430, EC 2.7.1.40). Catalysed by pyruvate kinase: PI2015_1400.
  AMP <=> Adenine. AMP + Diphosphate <=> Adenine + 5-Phospho-alpha-D-ribose 1-diphosphate (R00190, EC 2.4.2.7). Catalysed by adenine phosphoribosyltransferase: PI2015_1768.
  dATP <=> dADP. dATP + Pyruvate <=> dADP + Phosphoenolpyruvate (R01138, EC 2.7.1.40). Catalysed by pyruvate kinase: PI2015_1400.
  dADP <=> dAMP. ATP + dAMP <=> ADP + dADP (R01547, EC 2.7.4.3). Catalysed by adenylate kinase: PI2015_1762.
  Deoxyadenosine <=> Deoxyinosine. Deoxyadenosine + H2O <=> Deoxyinosine + Ammonia (R02556, EC 3.5.4.4). Catalysed by adenosine deaminase: PI2015_0102.
  1-(5'-Phosphoribosyl)-5-amino-4-imidazolecarboxamide <=> 5-Amino-4-imidazolecarboxyamide. 1-(5'-Phosphoribosyl)-5-amino-4-imidazolecarboxamide + Diphosphate <=> 5-Amino-4-imidazolecarboxyamide + 5-Phospho-alpha-D-ribose 1-diphosphate (R04378, EC 2.4.2.7). Catalysed by adenine phosphoribosyltransferase: PI2015_1768.
  3-Methyl-2-oxobutanoic acid <=> L-Valine. L-Valine + Pyruvate <=> 3-Methyl-2-oxobutanoic acid + L-Alanine (R01215, EC 2.6.1.66). Catalysed by alanine-synthesizing transaminase: PI2015_1615.
  3-Methyl-2-oxobutanoic acid <=> [Dihydrolipoyllysine-residue (2-methylpropanoyl)transferase] S-(2-methylpropanoyl)dihydrolipoyllysine. 3-Methyl-2-oxobutanoic acid + Enzyme N6-(lipoyl)lysine <=> [Dihydrolipoyllysine-residue (2-methylpropanoyl)transferase] S-(2-methylpropanoyl)dihydrolipoyllysine + CO2 (R01701, EC 1.2.4.4). Catalysed by 2-oxoisovalerate dehydrogenase E1 component subunit alpha: PI2015_1551; 2-oxoisovalerate dehydrogenase E1 component subunit beta: PI2015_1550.
  2-Oxobutanoate <=> 2-(alpha-Hydroxypropyl)thiamine diphosphate. 2-Oxobutanoate + Thiamin diphosphate <=> 2-(alpha-Hydroxypropyl)thiamine diphosphate + CO2 (R10996, EC 1.2.4.4). Catalysed by 2-oxoisovalerate dehydrogenase E1 component subunit alpha: PI2015_1551; 2-oxoisovalerate dehydrogenase E1 component subunit beta: PI2015_1550.
  2-(alpha-Hydroxypropyl)thiamine diphosphate <=> Enzyme N6-(S-propyldihydrolipoyl)lysine. 2-(alpha-Hydroxypropyl)thiamine diphosphate + Enzyme N6-(lipoyl)lysine <=> Enzyme N6-(S-propyldihydrolipoyl)lysine + Thiamin diphosphate (R10997, EC 1.2.4.4). Catalysed by 2-oxoisovalerate dehydrogenase E1 component subunit alpha: PI2015_1551; 2-oxoisovalerate dehydrogenase E1 component subunit beta: PI2015_1550.
  (S)-3-Methyl-2-oxopentanoic acid <=> [Dihydrolipoyllysine-residue (2-methylpropanoyl)transferase] S-(2-methylbutanoyl)dihydrolipoyllysine. (S)-3-Methyl-2-oxopentanoic acid + Enzyme N6-(lipoyl)lysine <=> [Dihydrolipoyllysine-residue (2-methylpropanoyl)transferase] S-(2-methylbutanoyl)dihydrolipoyllysine + CO2 (R04225, EC 1.2.4.4). Catalysed by 2-oxoisovalerate dehydrogenase E1 component subunit alpha: PI2015_1551; 2-oxoisovalerate dehydrogenase E1 component subunit beta: PI2015_1550.
  (S)-2-Methylbutanoyl-CoA <=> [Dihydrolipoyllysine-residue (2-methylpropanoyl)transferase] S-(2-methylbutanoyl)dihydrolipoyllysine. (S)-2-Methylbutanoyl-CoA + Enzyme N6-(dihydrolipoyl)lysine <=> CoA + [Dihydrolipoyllysine-residue (2-methylpropanoyl)transferase] S-(2-methylbutanoyl)dihydrolipoyllysine (R03174, EC 2.3.1.168). Catalysed by 2-oxoisovalerate dehydrogenase E2 component (dihydrolipoyl transacylase): PI2015_1549.
  D-Fructose <=> D-Fructose 6-phosphate. ATP + D-Fructose <=> ADP + D-Fructose 6-phosphate (R00760, EC 2.7.1.4). Catalysed by fructokinase: PI2015_3314.
  D-Fructose 1-phosphate <=> Glycerone phosphate. D-Fructose 1-phosphate <=> Glycerone phosphate + D-Glyceraldehyde (R02568, EC 4.1.2.13). Catalysed by fructose-bisphosphate aldolase, class II: PI2015_1882, PI2015_2410.
  beta-D-Glucose <=> beta-D-Glucose 6-phosphate. ATP + beta-D-Glucose <=> ADP + beta-D-Glucose 6-phosphate (R01600, EC 2.7.1.2). Catalysed by glucokinase: PI2015_1349.
  alpha-D-Glucose <=> Dextrin. Dextrin + H2O <=> D-Glucose + Dextrin (R01791, EC 3.2.1.3). Catalysed by glucoamylase: PI2015_1341.
  alpha-D-Glucose 6-phosphate <=> alpha-D-Glucose. Protein N(pi)-phospho-L-histidine + D-Glucose <=> Protein histidine + alpha-D-Glucose 6-phosphate (R02738, EC 2.7.1.199). Catalysed by sugar PTS system EIIA component: PI2015_1316.
  Chitin <=> N-Acetyl-D-glucosamine. Chitin + H2O <=> N-Acetyl-D-glucosamine + Chitin (R01206, EC 3.2.1.14). Catalysed by chitinase: PI2015_3307.
  N-Acetyl-D-glucosamine <=> N-Acetyl-alpha-D-glucosamine 1-phosphate. N-Acetyl-D-glucosamine + ATP <=> N-Acetyl-alpha-D-glucosamine 1-phosphate + ADP (R08968, EC 2.7.1.162, 2.7.1.-). Catalysed by N-acetylmuramate 1-kinase: PI2015_2607.
  Chitin <=> Chitobiose. Chitin + H2O <=> Chitobiose + Chitin (R02334, EC 3.2.1.14). Catalysed by chitinase: PI2015_3307.
  Chitobiose <=> N-Acetyl-D-glucosamine. Chitobiose + H2O <=> 2 N-Acetyl-D-glucosamine (R00022, EC 3.2.1.52). Catalysed by beta-N-acetylhexosaminidase: PI2015_3111; hexosaminidase: PI2015_3174.
  alpha-D-Ribose 1-phosphate <=> D-Ribose 5-phosphate (R01057, EC 5.4.2.2). Catalysed by phosphoglucomutase: PI2015_1553.
  Thiamin diphosphate <=> Thiamin triphosphate. Thiamin diphosphate + ADP <=> Thiamin triphosphate + AMP (R11319, EC 2.7.4.3). Catalysed by adenylate kinase: PI2015_1762.
  Inositol 1-phosphate <=> myo-Inositol. Inositol 1-phosphate + H2O <=> myo-Inositol + Orthophosphate (R01185, EC 3.1.3.25). Catalysed by myo-inositol-1(or 4)-monophosphatase: PI2015_2707.
  2-Polyprenyl-6-methoxy-1,4-benzoquinone <=> 2-Polyprenyl-3-methyl-6-methoxy-1,4-benzoquinone. 2-Polyprenyl-6-methoxy-1,4-benzoquinone + S-Adenosyl-L-methionine <=> 2-Polyprenyl-3-methyl-6-methoxy-1,4-benzoquinone + S-Adenosyl-L-homocysteine (R08774). Catalysed by demethylmenaquinone methyltransferase / 2-methoxy-6-polyprenyl-1,4-benzoquinol methylase: PI2015_2943.
  UDP-N-acetylmuramoyl-L-alanyl-D-glutamyl-6-carboxy-L-lysyl-D-alanyl-D-alanine <=> Undecaprenyl-diphospho-N-acetylmuramoyl-L-alanyl-D-glutamyl-meso-2,6-diaminopimeloyl-D-alanyl-D-alanine. UDP-N-acetylmuramoyl-L-alanyl-D-glutamyl-6-carboxy-L-lysyl-D-alanyl-D-alanine + di-trans,poly-cis-Undecaprenyl phosphate <=> UMP + Undecaprenyl-diphospho-N-acetylmuramoyl-L-alanyl-D-glutamyl-meso-2,6-diaminopimeloyl-D-alanyl-D-alanine (R05630, EC 2.7.8.13). Catalysed by phospho-N-acetylmuramoyl-pentapeptide-transferase: PI2015_0522.
  Sucrose <=> D-Glucose + D-Fructose. Sucrose + H2O <=> D-Fructose + D-Glucose (R00801, EC 3.2.1.20). Catalysed by alpha-glucosidase: PI2015_1336, PI2015_2855.
  Sucrose <=> D-Glucose 1-phosphate. Sucrose + Orthophosphate <=> D-Fructose + D-Glucose 1-phosphate (R00803, EC 2.4.1.7). Catalysed by sucrose phosphorylase: PI2015_3317, PI2015_3479.
  alpha,alpha-Trehalose <=> D-Glucose. alpha,alpha-Trehalose + H2O <=> 2 D-Glucose (R00010, EC 3.2.1.28). Catalysed by alpha,alpha-trehalase: PI2015_3298.
  Cellobiose <=> D-Glucose. Cellobiose + H2O <=> 2 D-Glucose (R00306, EC 3.2.1.21). Catalysed by beta-glucosidase: PI2015_0693, PI2015_2468; beta-glucosidase: PI2015_0691.
  Cellodextrin <=> Cellobiose. Cellodextrin + (n-2) H2O <=> (n-2) D-Glucose + Cellobiose (R02887, EC 3.2.1.21). Catalysed by beta-glucosidase: PI2015_0693, PI2015_2468; beta-glucosidase: PI2015_0691.
  beta-D-Glucoside <=> D-Glucose. beta-D-Glucoside + H2O <=> D-Glucose + ROH (R03527, EC 3.2.1.21). Catalysed by beta-glucosidase: PI2015_0693, PI2015_2468; beta-glucosidase: PI2015_0691.
  dGDP <=> dGTP. dGTP + Pyruvate <=> dGDP + Phosphoenolpyruvate (R01858, EC 2.7.1.40). Catalysed by pyruvate kinase: PI2015_1400.
  Links Enzyme N6-(lipoyl)lysine + 4-Methyl-2-oxopentanoate and [Dihydrolipoyllysine-residue (2-methylpropanoyl)transferase] S-(3-methylbutanoyl)dihydrolipoyllysine. 4-Methyl-2-oxopentanoate + Enzyme N6-(lipoyl)lysine <=> [Dihydrolipoyllysine-residue (2-methylpropanoyl)transferase] S-(3-methylbutanoyl)dihydrolipoyllysine + CO2 (R01702, EC 1.2.4.4). Catalysed by 2-oxoisovalerate dehydrogenase E1 component subunit alpha: PI2015_1551; 2-oxoisovalerate dehydrogenase E1 component subunit beta: PI2015_1550.
  (Alginate)n <=> Oligouronide with 4-deoxy-alpha-L-erythro-hex-4-enopyranuronosyl group (R03706, EC 4.2.2.3). Catalysed by poly(beta-D-mannuronate) lyase: PI2015_1888.
  O-Phospho-L-serine <=> L-Cysteine. O-Phospho-L-serine + Hydrogen sulfide <=> L-Cysteine + Orthophosphate (R07274, EC 2.5.1.47). Catalysed by cysteine synthase: PI2015_1103.
  Tryptamine <=> Indole-3-acetaldehyde. Tryptamine + H2O + Oxygen <=> Indole-3-acetaldehyde + Ammonia + Hydrogen peroxide (R02173, EC 1.4.3.4). Catalysed by monoamine oxidase: PI2015_1668.
  Thymidine <=> dTMP. ATP + Thymidine <=> ADP + dTMP (R01567, EC 2.7.1.21). Catalysed by thymidine kinase: PI2015_3391.
  7,8-Diaminononanoate <=> 8-Amino-7-(carboxyamino)nonanoate. 7,8-Diaminononanoate + CO2 <=> 8-Amino-7-(carboxyamino)nonanoate (R12933, EC 6.3.3.3). Catalysed by dethiobiotin synthetase: PI2015_1525.
  3-Hydroxypimeloyl-CoA <=> 3-Oxopimeloyl-CoA. 3-Hydroxypimeloyl-CoA + NAD+ <=> 3-Oxopimeloyl-CoA + NADH + H+ (R05305, EC 1.1.1.35). Catalysed by 3-hydroxyacyl-CoA dehydrogenase / enoyl-CoA hydratase / 3-hydroxybutyryl-CoA epimerase: PI2015_1012.
  3-Oxopimeloyl-CoA <=> Glutaryl-CoA. 3-Oxopimeloyl-CoA + CoA <=> Glutaryl-CoA + Acetyl-CoA (R05586, EC 2.3.1.16). Catalysed by acetyl-CoA acyltransferase: PI2015_1011.
  Biotin <=> Biotinyl-5'-AMP. ATP + Biotin <=> Diphosphate + Biotinyl-5'-AMP (R01074, EC 6.3.4.15). Catalysed by BirA family transcriptional regulator, biotin operon repressor / biotin---[acetyl-CoA-carboxylase] ligase: PI2015_2925.
  Biotinyl-5'-AMP <=> Holo-[carboxylase]. Biotinyl-5'-AMP + Apo-[carboxylase] <=> AMP + Holo-[carboxylase] (R05145, EC 6.3.4.15). Catalysed by BirA family transcriptional regulator, biotin operon repressor / biotin---[acetyl-CoA-carboxylase] ligase: PI2015_2925.
  Starch <=> alpha-D-Glucose. Starch + H2O <=> D-Glucose + Starch (R01790, EC 3.2.1.3). Catalysed by glucoamylase: PI2015_1341.
  Starch <=> Dextrin. Starch <=> Dextrin + Maltose (R02112, EC 3.2.1.1). Catalysed by alpha-amylase: PI2015_1342.
  Maltodextrin <=> Maltose. Maltodextrin + H2O <=> Maltose (R11262, EC 3.2.1.1). Catalysed by alpha-amylase: PI2015_1342.
  Maltose <=> D-Glucose. Maltose + H2O <=> 2 D-Glucose (R00028, EC 3.2.1.20). Catalysed by alpha-glucosidase: PI2015_1336, PI2015_2855.
  Maltose <=> D-Glucose. Amylose + n D-Glucose <=> n Maltose (R05196, EC 2.4.1.25). Catalysed by 4-alpha-glucanotransferase: PI2015_3521.
  4a-Hydroxytetrahydrobiopterin <=> Dihydrobiopterin. 4a-Hydroxytetrahydrobiopterin <=> Dihydrobiopterin + H2O (R04734, EC 4.2.1.96). Catalysed by 4a-hydroxytetrahydrobiopterin dehydratase: PI2015_2058.
  Naringenin <=> Naringenin 7-O-beta-D-glucoside. Naringenin 7-O-beta-D-glucoside + H2O <=> Naringenin + beta-D-Glucose (R13081, EC 3.2.1.21). Catalysed by beta-glucosidase: PI2015_0693, PI2015_2468; beta-glucosidase: PI2015_0691.
  Tyramine <=> 4-Hydroxyphenylacetaldehyde. Tyramine + H2O + Oxygen <=> 4-Hydroxyphenylacetaldehyde + Ammonia + Hydrogen peroxide (R02382, EC 1.4.3.4). Catalysed by monoamine oxidase: PI2015_1668.
  (S)-4-Hydroxymandelonitrile <=> Dhurrin. Dhurrin + H2O <=> (S)-4-Hydroxymandelonitrile + beta-D-Glucose (R10035, EC 3.2.1.21). Catalysed by beta-glucosidase: PI2015_0693, PI2015_2468; beta-glucosidase: PI2015_0691.
  S-(Hydroxymethyl)glutathione <=> S-Formylglutathione. S-(Hydroxymethyl)glutathione + NAD+ <=> S-Formylglutathione + NADH + H+ (R06983, EC 1.1.1.284). Catalysed by S-(hydroxymethyl)glutathione dehydrogenase / alcohol dehydrogenase: PI2015_1379.
  S-Formylglutathione <=> Formate. S-Formylglutathione + H2O <=> Formate + Glutathione (R00527, EC 3.1.2.12). Catalysed by S-formylglutathione hydrolase: PI2015_1378.
  Dopamine <=> 3,4-Dihydroxyphenylacetaldehyde. Dopamine + H2O + Oxygen <=> 3,4-Dihydroxyphenylacetaldehyde + Ammonia + Hydrogen peroxide (R04300, EC 1.4.3.4). Catalysed by monoamine oxidase: PI2015_1668.
  3-Methoxytyramine <=> 3-Methoxy-4-hydroxyphenylacetaldehyde. 3-Methoxytyramine + H2O + Oxygen <=> 3-Methoxy-4-hydroxyphenylacetaldehyde + Hydrogen peroxide + Ammonia (R04890, EC 1.4.3.4). Catalysed by monoamine oxidase: PI2015_1668.
  5-Oxoproline <=> L-Glutamate. ATP + 5-Oxoproline + 2 H2O <=> ADP + Orthophosphate + L-Glutamate (R00251, EC 3.5.2.9). Catalysed by 5-oxoprolinase (ATP-hydrolysing) subunit A: PI2015_3110.
  Propanoate <=> Propanoyl-CoA. ATP + Propanoate + CoA <=> AMP + Diphosphate + Propanoyl-CoA (R00925, EC 6.2.1.17). Catalysed by propionyl-CoA synthetase: PI2015_2439.
  D-Tagatose 6-phosphate <=> D-Tagatose 1,6-bisphosphate. D-Tagatose 6-phosphate + ATP <=> D-Tagatose 1,6-bisphosphate + ADP (R03236, EC 2.7.1.11). Catalysed by 6-phosphofructokinase 1: PI2015_1485.
  D-Tagatose 6-phosphate <=> D-Tagatose 1,6-bisphosphate. CTP + D-Tagatose 6-phosphate <=> CDP + D-Tagatose 1,6-bisphosphate (R03237, EC 2.7.1.11). Catalysed by 6-phosphofructokinase 1: PI2015_1485.
  D-Tagatose 6-phosphate <=> D-Tagatose 1,6-bisphosphate. UTP + D-Tagatose 6-phosphate <=> UDP + D-Tagatose 1,6-bisphosphate (R03238, EC 2.7.1.11). Catalysed by 6-phosphofructokinase 1: PI2015_1485.
  D-Tagatose 6-phosphate <=> D-Tagatose 1,6-bisphosphate. ITP + D-Tagatose 6-phosphate <=> IDP + D-Tagatose 1,6-bisphosphate (R03239, EC 2.7.1.11). Catalysed by 6-phosphofructokinase 1: PI2015_1485.
  myo-Inositol 4-phosphate <=> myo-Inositol. myo-Inositol 4-phosphate + H2O <=> myo-Inositol + Orthophosphate (R01186, EC 3.1.3.25). Catalysed by myo-inositol-1(or 4)-monophosphatase: PI2015_2707.
  L-Noradrenaline <=> 3,4-Dihydroxymandelaldehyde. L-Noradrenaline + H2O + Oxygen <=> 3,4-Dihydroxymandelaldehyde + Ammonia + Hydrogen peroxide (R02532, EC 1.4.3.4). Catalysed by monoamine oxidase: PI2015_1668.
  3,4-Dihydroxymandelaldehyde <=> L-Adrenaline. L-Adrenaline + H2O + Oxygen <=> 3,4-Dihydroxymandelaldehyde + Methylamine + Hydrogen peroxide (R02919, EC 1.4.3.4). Catalysed by monoamine oxidase: PI2015_1668.
  L-Metanephrine <=> 3-Methoxy-4-hydroxyphenylglycolaldehyde. L-Metanephrine + H2O + Oxygen <=> 3-Methoxy-4-hydroxyphenylglycolaldehyde + Hydrogen peroxide + Methylamine (R04894, EC 1.4.3.4). Catalysed by monoamine oxidase: PI2015_1668.
  3,4-Dihydroxymandelaldehyde <=> 3,4-Dihydroxyphenylethyleneglycol. 3,4-Dihydroxyphenylethyleneglycol + NAD+ <=> 3,4-Dihydroxymandelaldehyde + NADH + H+ (R04880, EC 1.1.1.1). Catalysed by S-(hydroxymethyl)glutathione dehydrogenase / alcohol dehydrogenase: PI2015_1379.
  L-Normetanephrine <=> 3-Methoxy-4-hydroxyphenylglycolaldehyde. L-Normetanephrine + H2O + Oxygen <=> 3-Methoxy-4-hydroxyphenylglycolaldehyde + Ammonia + Hydrogen peroxide (R04893, EC 1.4.3.4). Catalysed by monoamine oxidase: PI2015_1668.
  sn-Glycerol 3-phosphate <=> Glycerone phosphate. sn-Glycerol 3-phosphate + NAD+ <=> Glycerone phosphate + NADH + H+ (R00842, EC 1.1.1.94). Catalysed by glycerol-3-phosphate dehydrogenase (NAD(P)+): PI2015_2659.
  sn-Glycerol 3-phosphate <=> Glycerone phosphate. sn-Glycerol 3-phosphate + NADP+ <=> Glycerone phosphate + NADPH + H+ (R00844, EC 1.1.1.94). Catalysed by glycerol-3-phosphate dehydrogenase (NAD(P)+): PI2015_2659.
  sn-Glycerol 3-phosphate <=> Glycerol. ATP + Glycerol <=> ADP + sn-Glycerol 3-phosphate (R00847, EC 2.7.1.30). Catalysed by glycerol kinase: PI2015_0205.
  N-Acetyl-D-glucosamine 6-phosphate <=> D-Glucosamine 6-phosphate. N-Acetyl-D-glucosamine 6-phosphate + H2O <=> D-Glucosamine 6-phosphate + Acetate (R02059, EC 3.5.1.25). Catalysed by N-acetylglucosamine-6-phosphate deacetylase: PI2015_3177.
  Globotriaosylceramide <=> Globoside. H2O + Globoside <=> N-Acetyl-D-galactosamine + Globotriaosylceramide (R05963, EC 3.2.1.52). Catalysed by hexosaminidase: PI2015_3174.
  GM3 <=> GM2. GM2 + H2O <=> GM3 + N-Acetyl-D-galactosamine (R06004, EC 3.2.1.52). Catalysed by hexosaminidase: PI2015_3174.
  Ethanolamine <=> Acetaldehyde. Ethanolamine <=> Acetaldehyde + Ammonia (R00749, EC 4.3.1.7). Catalysed by ethanolamine ammonia-lyase large subunit: PI2015_3169.
  D-Glucose 6-phosphate <=> D-Glucose. ATP + D-Glucose <=> ADP + D-Glucose 6-phosphate (R00299, EC 2.7.1.2). Catalysed by glucokinase: PI2015_1349.
  D-Glucose 6-phosphate <=> D-Fructose 6-phosphate (R00771, EC 5.3.1.9). Catalysed by glucose-6-phosphate isomerase: PI2015_1825.
  Lactosylceramide sulfate <=> Gangliotriaosylceramide-II3 sulfate. Gangliotriaosylceramide-II3 sulfate + H2O <=> Lactosylceramide sulfate + N-Acetyl-D-galactosamine (R12963, EC 3.2.1.52). Catalysed by hexosaminidase: PI2015_3174.
  Glutathione <=> Cys-Gly. Glutathione + H2O <=> Cys-Gly + L-Glutamate (R00494, EC 3.4.19.13). Catalysed by gamma-glutamyltranspeptidase / glutathione hydrolase: PI2015_1494, PI2015_2104.
  Glutathione <=> (5-L-Glutamyl)-L-amino acid. Glutathione + L-Amino acid <=> Cys-Gly + (5-L-Glutamyl)-L-amino acid (R01262, EC 2.3.2.2). Catalysed by gamma-glutamyltranspeptidase / glutathione hydrolase: PI2015_1494, PI2015_2104.
  R-S-Glutathione <=> R-S-Cysteinylglycine. R-S-Glutathione + H2O <=> R-S-Cysteinylglycine + L-Glutamate (R03916, EC 2.3.2.2). Catalysed by gamma-glutamyltranspeptidase / glutathione hydrolase: PI2015_1494, PI2015_2104.
  L-Fucose <=> L-Fucono-1,5-lactone. L-Fucose + NAD+ <=> L-Fucono-1,5-lactone + NADH + H+ (R08926, EC 1.1.1.122). Catalysed by D-threo-aldose 1-dehydrogenase: PI2015_0436.
  L-Asparagine <=> L-Aspartate. ATP + L-Aspartate + Ammonia <=> AMP + Diphosphate + L-Asparagine (R00483, EC 6.3.1.1). Catalysed by aspartate--ammonia ligase: PI2015_2783.
  L-Asparagine <=> L-Aspartate. L-Asparagine + H2O <=> L-Aspartate + Ammonia (R00485, EC 3.5.1.1). Catalysed by L-asparaginase / beta-aspartyl-peptidase: PI2015_1818.
  L-Asparagine <=> L-Aspartate. ATP + L-Aspartate + L-Glutamine + H2O <=> AMP + Diphosphate + L-Asparagine + L-Glutamate (R00578, EC 6.3.5.4). Catalysed by asparagine synthase (glutamine-hydrolysing): PI2015_0477, PI2015_1438.
  ITP <=> IDP. ATP + IDP <=> ADP + ITP (R00722, EC 2.7.4.6). Catalysed by nucleoside-diphosphate kinase: PI2015_3216.
  Ethanol <=> Acetaldehyde. Ethanol + NAD+ <=> Acetaldehyde + NADH + H+ (R00754, EC 1.1.1.1). Catalysed by S-(hydroxymethyl)glutathione dehydrogenase / alcohol dehydrogenase: PI2015_1379.
  ADP-ribose <=> D-Ribose 5-phosphate. ADP-ribose + H2O <=> AMP + D-Ribose 5-phosphate (R01054, EC 3.6.1.-). Catalysed by ADP compounds hydrolase: PI2015_0127.
  2-Oxosuccinamate <=> Oxaloacetate. 2-Oxosuccinamate + H2O <=> Oxaloacetate + Ammonia (R00348, EC 3.5.1.3). Catalysed by omega-amidase: PI2015_2933.
  Glutathionylspermidine <=> Spermidine + Glutathione. ATP + Glutathione + Spermidine <=> ADP + Orthophosphate + Glutathionylspermidine (R01917, EC 6.3.1.8). Catalysed by glutathionylspermidine amidase/synthetase: PI2015_0588.
  Glutathionylspermidine <=> Spermidine + Glutathione. Glutathionylspermidine + H2O <=> Glutathione + Spermidine (R01918, EC 3.5.1.78). Catalysed by glutathionylspermidine amidase/synthetase: PI2015_0588.
  D-Glucosamine <=> D-Glucosamine 6-phosphate. ATP + D-Glucosamine <=> ADP + D-Glucosamine 6-phosphate (R01961, EC 2.7.1.8). Catalysed by glucosamine kinase: PI2015_3175.
  N-Methylhistamine <=> Methylimidazole acetaldehyde. N-Methylhistamine + H2O + Oxygen <=> Methylimidazole acetaldehyde + Ammonia + Hydrogen peroxide (R04674, EC 1.4.3.4). Catalysed by monoamine oxidase: PI2015_1668.
  Deoxyuridine <=> dUMP. ATP + Deoxyuridine <=> ADP + dUMP (R02099, EC 2.7.1.21). Catalysed by thymidine kinase: PI2015_3391.
  (R)-S-Lactoylglutathione <=> Methylglyoxal. (R)-S-Lactoylglutathione <=> Glutathione + Methylglyoxal (R02530, EC 4.4.1.5). Catalysed by lactoylglutathione lyase: PI2015_1890.
  beta-D-Fructose 6-phosphate <=> alpha-D-Glucose 6-phosphate. alpha-D-Glucose 6-phosphate <=> beta-D-Fructose 6-phosphate (R02740, EC 5.3.1.9). Catalysed by glucose-6-phosphate isomerase: PI2015_1825.
  (3R)-3-Hydroxyacyl-[acyl-carrier protein] <=> trans-2,3-Dehydroacyl-[acyl-carrier protein]. (3R)-3-Hydroxyacyl-[acyl-carrier protein] <=> trans-2,3-Dehydroacyl-[acyl-carrier protein] + H2O (R10208, EC 4.2.1.59). Catalysed by 3-hydroxyacyl-[acyl-carrier protein] dehydratase / trans-2-decenoyl-[acyl-carrier protein] isomerase: PI2015_1474.
  UDP-N-acetylmuramoyl-L-alanine <=> UDP-N-acetylmuramoyl-L-alanyl-D-glutamate. ATP + UDP-N-acetylmuramoyl-L-alanine + D-Glutamate <=> ADP + Orthophosphate + UDP-N-acetylmuramoyl-L-alanyl-D-glutamate (R02783, EC 6.3.2.9). Catalysed by UDP-N-acetylmuramoylalanine--D-glutamate ligase: PI2015_0523.
  UDPMurNAc(oyl-L-Ala-D-gamma-Glu-L-Lys-D-Ala-D-Ala) <=> MurAc(oyl-L-Ala-D-gamma-Glu-L-Lys-D-Ala-D-Ala)-diphospho-undecaprenol. UDPMurNAc(oyl-L-Ala-D-gamma-Glu-L-Lys-D-Ala-D-Ala) + di-trans,poly-cis-Undecaprenyl phosphate <=> UMP + MurAc(oyl-L-Ala-D-gamma-Glu-L-Lys-D-Ala-D-Ala)-diphospho-undecaprenol (R05629, EC 2.7.8.13). Catalysed by phospho-N-acetylmuramoyl-pentapeptide-transferase: PI2015_0522.
  5-Hydroxyindoleacetaldehyde <=> Serotonin. Serotonin + H2O + Oxygen <=> 5-Hydroxyindoleacetaldehyde + Ammonia + Hydrogen peroxide (R02908, EC 1.4.3.4). Catalysed by monoamine oxidase: PI2015_1668.
  Carbamate <=> Carbamoyl phosphate. ATP + Carbamate <=> ADP + Carbamoyl phosphate (R01395, EC 6.3.5.5). Catalysed by carbamoyl-phosphate synthase large subunit: PI2015_1731, PI2015_2212; carbamoyl-phosphate synthase small subunit: PI2015_1732.
  Glutaminyl-tRNA <=> L-Glutamine. ATP + L-Glutamine + tRNA(Gln) <=> AMP + Diphosphate + Glutaminyl-tRNA (R03652, EC 6.1.1.18). Catalysed by glutaminyl-tRNA synthetase: PI2015_1560.
  Aminoacetone <=> Methylglyoxal. Aminoacetone + H2O + Oxygen <=> Methylglyoxal + Ammonia + Hydrogen peroxide (R02529, EC 1.4.3.4). Catalysed by monoamine oxidase: PI2015_1668.
  3-Hydroxyisovaleryl-CoA <=> 3-Methylcrotonyl-CoA. 3-Hydroxyisovaleryl-CoA <=> 3-Methylcrotonyl-CoA + H2O (R04137, EC 4.2.1.17). Catalysed by 3-hydroxyacyl-CoA dehydrogenase / enoyl-CoA hydratase / 3-hydroxybutyryl-CoA epimerase: PI2015_1012.
  Globoside <=> alpha-D-Galactosyl-(1->4)-beta-D-galactosyl-(1->4)-beta-D-glucosyl-(1<->1)-ceramide. alpha-D-Galactosyl-(1->4)-beta-D-galactosyl-(1->4)-beta-D-glucosyl-(1<->1)-ceramide + N-Acetyl-D-galactosamine <=> Globoside + H2O (R04184, EC 3.2.1.52). Catalysed by hexosaminidase: PI2015_3174.
  (2S,3S)-3-Hydroxy-2-methylbutanoyl-CoA <=> 2-Methylacetoacetyl-CoA. (2S,3S)-3-Hydroxy-2-methylbutanoyl-CoA + NAD+ <=> 2-Methylacetoacetyl-CoA + NADH + H+ (R04203, EC 1.1.1.35). Catalysed by 3-hydroxyacyl-CoA dehydrogenase / enoyl-CoA hydratase / 3-hydroxybutyryl-CoA epimerase: PI2015_1012.
  (2S,3S)-3-Hydroxy-2-methylbutanoyl-CoA <=> 2-Methylbut-2-enoyl-CoA. (2S,3S)-3-Hydroxy-2-methylbutanoyl-CoA <=> 2-Methylbut-2-enoyl-CoA + H2O (R04204, EC 4.2.1.17). Catalysed by 3-hydroxyacyl-CoA dehydrogenase / enoyl-CoA hydratase / 3-hydroxybutyryl-CoA epimerase: PI2015_1012.
  N-Acetyl-D-galactosaminyl-(N-acetylneuraminyl)-D-galactosyl-D-glucosylceramide <=> GM3. N-Acetyl-D-galactosaminyl-(N-acetylneuraminyl)-D-galactosyl-D-glucosylceramide + H2O <=> GM3 + N-Acetyl-D-galactosamine (R04586, EC 3.2.1.52). Catalysed by hexosaminidase: PI2015_3174.
  5-Hydroxykynurenamine <=> 4,6-Dihydroxyquinoline. 5-Hydroxykynurenamine + H2O + Oxygen <=> 4,6-Dihydroxyquinoline + Ammonia + Hydrogen peroxide + H2O (R04908, EC 1.4.3.4). Catalysed by monoamine oxidase: PI2015_1668.
  GA2 <=> Lactosylceramide. GA2 + H2O <=> Lactosylceramide + N-Acetyl-D-galactosamine (R03492, EC 3.2.1.52). Catalysed by hexosaminidase: PI2015_3174.
  trans-3-Chloroallyl aldehyde <=> trans-3-Chloro-2-propene-1-ol. trans-3-Chloro-2-propene-1-ol + NAD+ <=> trans-3-Chloroallyl aldehyde + NADH + H+ (R05233, EC 1.1.1.1). Catalysed by S-(hydroxymethyl)glutathione dehydrogenase / alcohol dehydrogenase: PI2015_1379.
  cis-3-Chloroallyl aldehyde <=> cis-3-Chloro-2-propene-1-ol. cis-3-Chloro-2-propene-1-ol + NAD+ <=> cis-3-Chloroallyl aldehyde + NADH + H+ (R05234, EC 1.1.1.1). Catalysed by S-(hydroxymethyl)glutathione dehydrogenase / alcohol dehydrogenase: PI2015_1379.
  Chloroacetic acid <=> Glycolate. Chloroacetic acid + H2O <=> Glycolate + Hydrochloric acid (R05287, EC 3.8.1.2). Catalysed by 2-haloacid dehalogenase: PI2015_3058.
  Linamarin <=> Acetone cyanohydrin. Linamarin + H2O <=> Acetone cyanohydrin + beta-D-Glucose (R10040, EC 3.2.1.21). Catalysed by beta-glucosidase: PI2015_0693, PI2015_2468; beta-glucosidase: PI2015_0691.
  gamma-L-Glutamyl-L-2-aminobutyrate <=> Ophthalmate. ATP + gamma-L-Glutamyl-L-2-aminobutyrate + Glycine <=> ADP + Orthophosphate + Ophthalmate (R10994, EC 6.3.2.3). Catalysed by glutathione synthase: PI2015_2522.
  Daidzin <=> Daidzein. Daidzin + H2O <=> Daidzein + beta-D-Glucose (R13051, EC 3.2.1.21). Catalysed by beta-glucosidase: PI2015_0693, PI2015_2468; beta-glucosidase: PI2015_0691.

[Other genes on the map]
  PI2015_1182: Cbb3-type cytochrome c oxidase subunit [K00406]
  PI2015_3026: F0F1 ATP synthase subunit B [K02109]
  PI2015_3027: F-type H+-transporting ATPase subunit c [K02110]
  PI2015_3025: ATP synthase subunit delta [K02113]
  PI2015_3021: ATP synthase epsilon chain [K02114]
  PI2015_2888: Cytochrome c oxidase subunit 2 [K02275; EC 7.1.1.9]
  PI2015_2746: Cytochrome c4 [K08738]

[Modules complete in this genome]
  Valine/isoleucine biosynthesis, pyruvate => valine / 2-oxobutanoate => isoleucine (M00019)
  Cysteine biosynthesis, serine => cysteine (M00021)
  Shikimate pathway, phosphoenolpyruvate + erythrose-4P => chorismate (M00022)
  Tryptophan biosynthesis, chorismate => tryptophan (M00023)
  Riboflavin biosynthesis, plants and bacteria, GTP => riboflavin/FMN/FAD (M00125)
  Ornithine biosynthesis, glutamate => ornithine (M00028)
  De novo purine biosynthesis, PRPP + glutamine => IMP (M00048)
  Adenine ribonucleotide biosynthesis, IMP => ADP,ATP (M00049)
  Cytochrome c oxidase, cbb3-type (M00156)
  Deoxyribonucleotide biosynthesis, ADP/GDP/CDP/UDP => dATP/dGTP/dCTP/dUTP (M00053)
  Leucine degradation, leucine => acetoacetate + acetyl-CoA (M00036)
  beta-Oxidation, acyl-CoA synthesis (M00086)
  Histidine degradation, histidine => N-formiminoglutamate => glutamate (M00045)
  Succinate dehydrogenase, prokaryotes (M00149)
  Citrate cycle, first carbon oxidation, oxaloacetate => 2-oxoglutarate (M00010)
  Citrate cycle, second carbon oxidation, 2-oxoglutarate => oxaloacetate (M00011)
  Glyoxylate cycle (M00012)
  Glycolysis, core module involving three-carbon compounds (M00002)
  Gluconeogenesis, oxaloacetate => fructose-6P (M00003)
  Glycolysis (Embden-Meyerhof pathway), glucose => pyruvate (M00001)
  Ubiquinone biosynthesis, prokaryotes, chorismate (+ polyprenyl-PP) => ubiquinol (M00117)
  Pentose phosphate pathway, non-oxidative phase, fructose-6P => ribose-5P (M00007)
  Entner-Doudoroff pathway, glucose-6P => glyceraldehyde-3P + pyruvate (M00008)
  Lysine biosynthesis, succinyl-DAP pathway, aspartate => lysine (M00016)
  Coenzyme A biosynthesis, pantothenate => CoA (M00120)
  Heme biosynthesis, plants and bacteria, glutamate => heme (M00121)
  Biotin biosynthesis, pimeloyl-ACP/CoA => biotin (M00123)
  Pyridoxal phosphate biosynthesis, erythrose-4P => pyridoxal-P (M00124)
  Assimilatory sulfate reduction, sulfate => H2S (M00176)
  Cytochrome c oxidase, prokaryotes (M00155)
  UDP-Glc biosynthesis, Glc => UDP-Glc (M00549)
  Isoleucine biosynthesis, threonine => 2-oxobutanoate => isoleucine (M00570)
  F-type ATPase, prokaryotes and chloroplasts (M00157)
  Phosphate acetyltransferase-acetate kinase pathway, acetyl-CoA => acetate (M00579)
  Fatty acid biosynthesis, elongation (M00083)
  beta-Oxidation (M00087)
  Phosphatidylethanolamine (PE) biosynthesis, PA => PS => PE (M00093)
  Arginine biosynthesis, ornithine => arginine (M00844)
  Glycogen biosynthesis, glucose-1P => glycogen/starch (M00854)
  UDP-GlcNAc biosynthesis, prokaryotes, Fru-6P => UDP-GlcNAc (M00909)
  UDP-MurNAc biosynthesis, Fru-6P => UDP-MurNAc (M00995)
  UDP-ManNAcA biosynthesis, UDP-GlcNAc => UDP-ManNAcA (M01014)
  UDP-MurNAc biosynthesis, anhMurNAc => UDP-MurNAc (M00996)
  Methylcitrate cycle (M00982)

[Related pathways]
  Glycolysis / Gluconeogenesis; Citrate cycle (TCA cycle); Pentose phosphate pathway; Pentose and glucuronate interconversions; Fructose and mannose metabolism; Galactose metabolism; Fatty acid biosynthesis; Fatty acid degradation; Ubiquinone and other terpenoid-quinone biosynthesis; Oxidative phosphorylation; Arginine biosynthesis; Purine metabolism; Pyrimidine metabolism; Alanine, aspartate and glutamate metabolism; Glycine, serine and threonine metabolism; Monobactam biosynthesis; Cysteine and methionine metabolism; Valine, leucine and isoleucine degradation; Valine, leucine and isoleucine biosynthesis; Lysine biosynthesis; Lysine degradation; Arginine and proline metabolism; Carbapenem biosynthesis; Histidine metabolism; Tyrosine metabolism; Phenylalanine metabolism; Chlorocyclohexane and chlorobenzene degradation; Benzoate degradation; Fluorobenzoate degradation; Tryptophan metabolism; Phenylalanine, tyrosine and tryptophan biosynthesis; Novobiocin biosynthesis; beta-Alanine metabolism; Taurine and hypotaurine metabolism; Selenocompound metabolism; Cyanoamino acid metabolism; D-Amino acid metabolism; Glutathione metabolism; Starch and sucrose metabolism; Other glycan degradation; Amino sugar and nucleotide sugar metabolism; Streptomycin biosynthesis; Lipopolysaccharide biosynthesis; O-Antigen nucleotide sugar biosynthesis; O-Antigen repeat unit biosynthesis; Exopolysaccharide biosynthesis; Peptidoglycan biosynthesis; Teichoic acid biosynthesis; Glycerolipid metabolism; Inositol phosphate metabolism; Glycerophospholipid metabolism; Ether lipid metabolism; Arachidonic acid metabolism; alpha-Linolenic acid metabolism; Sphingolipid metabolism; Pyruvate metabolism; Toluene degradation; Chloroalkane and chloroalkene degradation; Naphthalene degradation; Aminobenzoate degradation; Glyoxylate and dicarboxylate metabolism; Nitrotoluene degradation; Propanoate metabolism; Styrene degradation; Butanoate metabolism; C5-Branched dibasic acid metabolism; One carbon pool by folate; Methane metabolism; Carbon fixation by Calvin cycle; Other carbon fixation pathways; Thiamine metabolism; Riboflavin metabolism; Vitamin B6 metabolism; Nicotinate and nicotinamide metabolism; Pantothenate and CoA biosynthesis; Biotin metabolism; Lipoic acid metabolism; Folate biosynthesis; Porphyrin metabolism; Terpenoid backbone biosynthesis; Pinene, camphor and geraniol degradation; Nitrogen metabolism; Sulfur metabolism; Caprolactam degradation; Degradation of flavonoids; Biosynthesis of various plant secondary metabolites; Biosynthesis of unsaturated fatty acids
